Pathway: Metabolic pathways - Myxocyprinus asiaticus (Chinese sucker) (part 14 of 14)
KEGG pathway masi01100
Organism: Myxocyprinus asiaticus (Chinese sucker) (Eukaryotes > Animals > Fishes > Cypriniformes)
Genes are placed on KEGG's reference pathway by orthology. The organism may not use every step.

Further reactions
  1-Phosphatidyl-1D-myo-inositol 3,5-bisphosphate <=> 1-Phosphatidyl-1D-myo-inositol 3-phosphate. ATP + 1-Phosphatidyl-1D-myo-inositol 3-phosphate <=> ADP + 1-Phosphatidyl-1D-myo-inositol 3,5-bisphosphate (R05802, EC 2.7.1.150). Catalysed by 1-phosphatidylinositol-3-phosphate 5-kinase: 127446892, 127448090.
  Sialyl-Tn antigen <=> Tn antigen. CMP-N-acetylneuraminate + Tn antigen <=> CMP + Sialyl-Tn antigen (R05911, EC 2.4.3.3). Catalysed by alpha-N-acetylgalactosaminide alpha-2,6-sialyltransferase (sialyltransferase 7A): 127423265, 127427050.
  GD1a <=> GM1b. CMP-N-acetylneuraminate + GM1b <=> CMP + GD1a (R05959, EC 2.4.3.7). Catalysed by N-acetylgalactosaminide alpha-2,6-sialyltransferase (sialyltransferase 7C): 127440346, 127442027; N-acetylgalactosaminide alpha-2,6-sialyltransferase (sialyltransferase 7D): st6galnac4.
  Forssman antigen <=> Globoside. UDP-N-acetyl-D-galactosamine + Globoside <=> UDP + Forssman antigen (R05965, EC 2.4.1.88). Catalysed by globoside alpha-N-acetylgalactosaminyltransferase: 127417399, 127420042, 127427273, 127432028.
  Forssman antigen <=> Globoside. H2O + Forssman antigen <=> N-Acetyl-D-galactosamine + Globoside (R05966, EC 3.2.1.49). Catalysed by alpha-N-acetylgalactosaminidase: naga (127435206).
  Sialyl-3-paragloboside <=> IV3NeuAc,III3Fuc-nLc4Cer. GDP-L-fucose + Sialyl-3-paragloboside <=> GDP + IV3NeuAc,III3Fuc-nLc4Cer (R06075, EC 2.4.1.-). Catalysed by galactoside alpha-1,3-fucosyltransferase 4: 127422281.
  L-Allothreonine <=> Glycine. L-Allothreonine <=> Glycine + Acetaldehyde (R06171, EC 4.1.2.48). Catalysed by threonine aldolase: tha1, 127427450.
  20-HETE <=> Arachidonate. Arachidonate + [Reduced NADPH---hemoprotein reductase] + Oxygen <=> 20-HETE + [Oxidized NADPH---hemoprotein reductase] + H2O (R07041, EC 1.14.14.80). Catalysed by long-chain fatty acid omega-monooxygenase: 127445400.
  11H-14,15-EETA <=> 15(S)-HPETE. 15(S)-HPETE <=> 11H-14,15-EETA (R07043, EC 1.14.14.1). Catalysed by cytochrome P450 family 2 subfamily J: 127415948.
  15(S)-HPETE <=> (15S)-15-Hydroxy-5,8,11-cis-13-trans-eicosatetraenoate. 2 Glutathione + 15(S)-HPETE <=> Glutathione disulfide + (15S)-15-Hydroxy-5,8,11-cis-13-trans-eicosatetraenoate + H2O (R07035, EC 1.11.1.12). Catalysed by phospholipid-hydroperoxide glutathione peroxidase: gpx4a, gpx4b.
  15(S)-HPETE <=> 15H-11,12-EETA (R07042, EC 1.14.14.1). Catalysed by cytochrome P450 family 2 subfamily J: 127415948.
  15H-11,12-EETA <=> 11,12,15-THETA. 15H-11,12-EETA + H2O <=> 11,12,15-THETA (R07044, EC 1.14.14.1). Catalysed by cytochrome P450 family 2 subfamily J: 127415948.
  11H-14,15-EETA <=> 11,14,15-THETA. 11H-14,15-EETA + H2O <=> 11,14,15-THETA (R07045, EC 1.14.14.1). Catalysed by cytochrome P450 family 2 subfamily J: 127415948.
  19(S)-HETE <=> Arachidonate. Arachidonate + [Reduced NADPH---hemoprotein reductase] + Oxygen <=> 19(S)-HETE + [Oxidized NADPH---hemoprotein reductase] + H2O (R07046, EC 1.14.14.1, 1.14.14.80). Catalysed by cytochrome P450 family 2 subfamily J: 127415948; long-chain fatty acid omega-monooxygenase: 127445400.
  9(10)-EpOME <=> Linoleate. Linoleate + Oxygen + NADPH + H+ <=> 9(10)-EpOME + NADP+ + H2O (R07055, EC 1.14.14.1). Catalysed by cytochrome P450 family 2 subfamily J: 127415948; cytochrome P450 family 3 subfamily A: 127443759, 127444867, 127450185, 127452137.
  12(13)-EpOME <=> Linoleate. Linoleate + Oxygen + NADPH + H+ <=> 12(13)-EpOME + NADP+ + H2O (R07056, EC 1.14.14.1). Catalysed by cytochrome P450 family 2 subfamily J: 127415948; cytochrome P450 family 3 subfamily A: 127443759, 127444867, 127450185, 127452137.
  1-(1-Alkenyl)-sn-glycero-3-phosphoethanolamine <=> O-1-Alk-1-enyl-2-acyl-sn-glycero-3-phosphoethanolamine. O-1-Alk-1-enyl-2-acyl-sn-glycero-3-phosphoethanolamine + H2O <=> 1-(1-Alkenyl)-sn-glycero-3-phosphoethanolamine + Carboxylate (R07379, EC 3.1.1.4). Catalysed by secretory phospholipase A2: pla2g12b, 127413943, 127422072, pla2g1b, pla2g12a, 127429692, 127432792, pla2g3, 127434025, 127450619, pla2g10; phospholipase B1, membrane-associated: 127410080, 127411554, si:dkey-177p2.18, plb1; cytosolic phospholipase A2: 127410837, 127440557, 127441984, pla2g4f.2, pla2g4ab; calcium-independent phospholipase A2: 127438355, pla2g6; HRAS-like suppressor 3: 127412626, 127418411, 127418412.
  1-(1-Alkenyl)-sn-glycero-3-phosphoethanolamine <=> 1-(1-Alkenyl)-sn-glycero-3-phosphate. 1-(1-Alkenyl)-sn-glycero-3-phosphoethanolamine + H2O <=> 1-(1-Alkenyl)-sn-glycero-3-phosphate + Ethanolamine (R07388, EC 3.1.4.39). Catalysed by ectonucleotide pyrophosphatase/phosphodiesterase family member 2: enpp2l (127421221), enpp2 (127454285); lysophospholipase D: 127422348, 127422803, gdpd3b (127427428), 127429706, 127450556, 127452280.
  4-Fluoromuconolactone <=> 2-Maleylacetate. 4-Fluoromuconolactone + H2O <=> 2-Maleylacetate + Hydrofluoric acid (R08121, EC 3.1.1.45). Catalysed by carboxymethylenebutenolidase: 127432110.
  9-cis-Retinol <=> 9-cis-Retinal. 9-cis-Retinol + NAD+ <=> 9-cis-Retinal + NADH + H+ (R08382, EC 1.1.1.315). Catalysed by 11-cis-retinol dehydrogenase / 3alpha-hydroxysteroid dehydrogenase: rdh5, 127439180.
  9-cis-Retinal <=> 9-cis-Retinoic acid. 9-cis-Retinal + Oxygen + H2O <=> 9-cis-Retinoic acid + Hydrogen peroxide (R08384, EC 1.2.3.1). Catalysed by aldehyde oxidase: aox6, 127438807.
  9-cis-Retinal <=> 9-cis-Retinoic acid. 9-cis-Retinal + NAD+ + H2O <=> 9-cis-Retinoic acid + NADH + H+ (R08385, EC 1.2.1.36). Catalysed by retinal dehydrogenase: 127409667, 127447611, aldh1a3.
  9-cis-Retinol <=> 9-cis-Retinal. 9-cis-Retinol + NADP+ <=> 9-cis-Retinal + NADPH + H+ (R08383, EC 1.1.1.-). Catalysed by dehydrogenase/reductase SDR family member 4: 127441013; retinol dehydrogenase 12: si:ch211-107o10.3, 127413997, 127421653, crdh, 127431525, 127431526, rdh12l, 127434288, si:dkey-94e7.2, crdhl.
  Allopregnanolone <=> 5alpha-Pregnane-3alpha,17alpha-diol-20-one. Allopregnanolone + [Reduced NADPH---hemoprotein reductase] + Oxygen <=> 5alpha-Pregnane-3alpha,17alpha-diol-20-one + [Oxidized NADPH---hemoprotein reductase] + H2O (R13213, EC 1.14.14.19). Catalysed by steroid 17alpha-monooxygenase / 17alpha-hydroxyprogesterone deacetylase: cyp17a1, 127418618.
  N-Acetyl-D-galactosamine <=> N-Acetyl-alpha-D-galactosamine 1-phosphate. N-Acetyl-D-galactosamine + ATP <=> N-Acetyl-alpha-D-galactosamine 1-phosphate + ADP (R08967, EC 2.7.1.157). Catalysed by N-acetylgalactosamine kinase: galk2 (127437420).
  Links Long-chain acyl-CoA and CoA. Long-chain acyl-CoA + H2O <=> Long-chain fatty acid + CoA (R09450, EC 3.1.2.2). Catalysed by acyl-coenzyme A thioesterase 1/2/4: 127410241, 127416403, acot19; acyl-coenzyme A thioesterase THEM4: 127453393; acyl-coenzyme A thioesterase 7: 127415186, 127424749; acyl-coenzyme A thioesterase MBLAC2: 127416993, 127436668.
  Prostaglandin F2alpha <=> Prostaglandin H2. Thioredoxin + Prostaglandin H2 <=> Thioredoxin disulfide + Prostaglandin F2alpha (R09506, EC 1.11.1.20). Catalysed by prostamide/prostaglandin F2alpha synthase: 127426433, 127428031.
  FADH2 <=> FAD. FAD + NADPH + H+ <=> FADH2 + NADP+ (R09520, EC 1.5.1.30). Catalysed by biliverdin reductase / flavin reductase: 127455779.
  Phosphatidylinositol-3,4,5-trisphosphate <=> 1-Phosphatidyl-1D-myo-inositol 3,4-bisphosphate. Phosphatidylinositol-3,4,5-trisphosphate + H2O <=> 1-Phosphatidyl-1D-myo-inositol 3,4-bisphosphate + Orthophosphate (R09827, EC 3.1.3.36, 3.1.3.86). Catalysed by inositol polyphosphate 5-phosphatase INPP5B/F: 127412559, 127417683, inpp5b, 127453874; phosphatidylinositol-3,4,5-trisphosphate 5-phosphatase 1: 127446034, 127449641; phosphatidylinositol-3,4,5-trisphosphate 5-phosphatase 2: 127412866, 127417927, 127421813, 127430054; inositol polyphosphate 5-phosphatase INPP5E: 127420999, 127439976; synaptojanin: 127432399, 127433723.
  Leukotriene C4 <=> Leukotriene D4. Leukotriene C4 + H2O <=> Leukotriene D4 + L-Glutamate (R09875, EC 3.4.19.14). Catalysed by gamma-glutamyltranspeptidase / glutathione hydrolase / leukotriene-C4 hydrolase: 127414911, 127415208, 127424192, 127424215, 127432809, ggt1b, 127433412, 127433413, 127443481, 127444665.
  2,3-Epoxymenaquinone <=> Menaquinol. 2,3-Epoxymenaquinone + Gla protein + H2O <=> Menaquinol + Gla protein precursor + CO2 + Oxygen (R09991, EC 4.1.1.90). Catalysed by vitamin K-dependent gamma-carboxylase: ggcx.
  2,3-Epoxymenaquinone <=> Menaquinone. 2,3-Epoxymenaquinone + Dithiothreitol <=> Menaquinone + Oxidized dithiothreitol + H2O (R09992, EC 1.17.4.4). Catalysed by vitamin-K-epoxide reductase (warfarin-sensitive): vkorc1, vkorc1l1, 127433467.
  Linamarin <=> Acetone cyanohydrin. Linamarin + H2O <=> Acetone cyanohydrin + beta-D-Glucose (R10040, EC 3.2.1.21). Catalysed by beta-glucosidase: 127450916.
  N-Acetylaspartylglutamate <=> N-Acetyl-L-aspartate. ATP + N-Acetyl-L-aspartate + L-Glutamate <=> ADP + Orthophosphate + N-Acetylaspartylglutamate (R10678, EC 6.3.2.41). Catalysed by beta-citrylglutamate/N-acetylaspartylglutamate synthase: 127414466, 127424193.
  Very-long-chain (3R)-3-hydroxyacyl-CoA <=> Very-long-chain 3-oxoacyl-CoA. Very-long-chain (3R)-3-hydroxyacyl-CoA + NADP+ <=> Very-long-chain 3-oxoacyl-CoA + NADPH + H+ (R10826, EC 1.1.1.330). Catalysed by 17beta-estradiol 17-dehydrogenase / very-long-chain 3-oxoacyl-CoA reductase: 127429747, 127436133, 127437771, 127446648, 127452234.
  Very-long-chain (3R)-3-hydroxyacyl-CoA <=> Very-long-chain trans-2,3-dehydroacyl-CoA. Very-long-chain (3R)-3-hydroxyacyl-CoA <=> Very-long-chain trans-2,3-dehydroacyl-CoA + H2O (R10827, EC 4.2.1.134). Catalysed by very-long-chain (3R)-3-hydroxyacyl-CoA dehydratase: hacd4 (127413203), 127417243, 127428260, 127446878, 127448521, 127450301, 127456002.
  1-Phosphatidyl-1D-myo-inositol 3,5-bisphosphate <=> 1-Phosphatidyl-1D-myo-inositol 5-phosphate. 1-Phosphatidyl-1D-myo-inositol 3,5-bisphosphate + H2O <=> 1-Phosphatidyl-1D-myo-inositol 5-phosphate + Orthophosphate (R10928, EC 3.1.3.95). Catalysed by myotubularin: 127413637, mtm1; myotubularin-related protein 1/2: 127413595, 127427229, mtmr1b (127428833), 127431051, 127439572, 127446963; myotubularin-related protein 3/4: 127414522, 127423130, 127423162, 127423720, 127433147, 127433178; myotubularin-related protein 6/7/8: 127418313, 127419726, mtmr6 (127431479), 127434347, 127438775, 127444122, 127444530.
  1-Phosphatidyl-1D-myo-inositol 5-phosphate <=> 1-Phosphatidyl-D-myo-inositol 4,5-bisphosphate. ATP + 1-Phosphatidyl-1D-myo-inositol 5-phosphate <=> ADP + 1-Phosphatidyl-D-myo-inositol 4,5-bisphosphate (R05803, EC 2.7.1.149). Catalysed by 1-phosphatidylinositol-5-phosphate 4-kinase: 127419497, 127420502, pip4k2cb (127426400), 127432109, 127434277, 127441501, pip4k2ab (127441930).
  (S)-2-Aminobutanoate <=> 2-Oxobutanoate. (S)-2-Aminobutanoate + 2-Oxoglutarate <=> 2-Oxobutanoate + L-Glutamate (R10991, EC 2.6.1.42). Catalysed by branched-chain amino acid aminotransferase: 127435468, bcat1, bcat2.
  (S)-2-Aminobutanoate <=> 2-Oxobutanoate. L-Alanine + 2-Oxobutanoate <=> Pyruvate + (S)-2-Aminobutanoate (R10992, EC 2.6.1.44). Catalysed by alanine-glyoxylate transaminase / (R)-3-amino-2-methylpropionate-pyruvate transaminase: 127428452, agxt2.
  (S)-2-Aminobutanoate <=> gamma-L-Glutamyl-L-2-aminobutyrate. ATP + L-Glutamate + (S)-2-Aminobutanoate <=> ADP + Orthophosphate + gamma-L-Glutamyl-L-2-aminobutyrate (R10993, EC 6.3.2.2). Catalysed by glutamate---cysteine ligase catalytic subunit: 127411739, gclc; glutamate---cysteine ligase regulatory subunit: gclm, 127423703.
  gamma-L-Glutamyl-L-2-aminobutyrate <=> Ophthalmate. ATP + gamma-L-Glutamyl-L-2-aminobutyrate + Glycine <=> ADP + Orthophosphate + Ophthalmate (R10994, EC 6.3.2.3). Catalysed by glutathione synthase: 127419239, 127419956.
  Polyprenol <=> Dolichol. Dolichol + NADP+ <=> Polyprenol + NADPH + H+ (R12299, EC 1.3.1.94). Catalysed by 3-oxo-5-alpha-steroid 4-dehydrogenase 3 / polyprenol reductase: 127410056.
  Dolichol <=> Dolichyl phosphate. CTP + Dolichol <=> CDP + Dolichyl phosphate (R01018, EC 2.7.1.108). Catalysed by dolichol kinase: dolk (127428736), 127431174.
  Dolichol <=> Dolichal. Dolichol + NADP+ <=> Dolichal + NADPH + H+ (R13403, EC 1.1.1.441). Catalysed by polyprenol dehydrogenase [NAD(P)H]: dhrsx (127444847).
  Dolichal <=> ditrans,polycis-Polyprenal. Dolichal + NADP+ <=> ditrans,polycis-Polyprenal + NADPH + H+ (R13444, EC 1.3.1.94). Catalysed by 3-oxo-5-alpha-steroid 4-dehydrogenase 3 / polyprenol reductase: 127410056.
  C22972 <=> C22966 + Hexadecanoic acid. C22972 + H2O <=> C22966 + Hexadecanoic acid (R12687, EC 3.-.-.-). Catalysed by GPI inositol-deacylase: pgap1.
  C22966 <=> C22967. C22966 + H2O <=> C22967 + Unsaturated fatty acid (R13395, EC 3.1.1.-). Catalysed by post-GPI attachment to proteins factor 3: pgap3.
  Daidzin <=> Daidzein. Daidzin + H2O <=> Daidzein + beta-D-Glucose (R13051, EC 3.2.1.21). Catalysed by beta-glucosidase: 127450916.
  5alpha-Pregnane-3,20-dione <=> 5alpha-Pregnan-17alpha-ol-3,20-dione. 5alpha-Pregnane-3,20-dione + [Reduced NADPH---hemoprotein reductase] + Oxygen <=> 5alpha-Pregnan-17alpha-ol-3,20-dione + [Oxidized NADPH---hemoprotein reductase] + H2O (R13212, EC 1.14.14.19). Catalysed by steroid 17alpha-monooxygenase / 17alpha-hydroxyprogesterone deacetylase: cyp17a1, 127418618.
  (GalNAc)1 (GlcN)1 (Man)3 (EtN)2 (P)2 (protein)1 (Ino-P)1 <=> (Gal)1 (GalNAc)1 (GlcN)1 (Man)3 (EtN)2 (P)2 (protein)1 (Ino-P)1. UDP-D-galactose + G13350 <=> UDP + G13351 (R13391, EC 2.4.1.62). Catalysed by ganglioside galactosyltransferase: b3galt4.
  Polyprenol <=> ditrans,polycis-Polyprenal. Polyprenol + NAD+ <=> ditrans,polycis-Polyprenal + NADH + H+ (R13402, EC 1.1.1.441). Catalysed by polyprenol dehydrogenase [NAD(P)H]: dhrsx.
  21-Deoxycortisol <=> 11beta-Hydroxyandrost-4-ene-3,17-dione. 21-Deoxycortisol + [Reduced NADPH---hemoprotein reductase] + Oxygen <=> 11beta-Hydroxyandrost-4-ene-3,17-dione + Acetate + [Oxidized NADPH---hemoprotein reductase] + H2O (R13460, EC 1.14.14.32). Catalysed by steroid 17alpha-monooxygenase / 17alpha-hydroxyprogesterone deacetylase: cyp17a1, 127418618.
  Acyl-[acyl-carrier protein] + Malonyl-[acyl-carrier protein] <=> 3-Oxoacyl-[acyl-carrier protein] + CO2 + Acyl-carrier protein (R02768, EC 2.3.1.179). Catalysed by 3-oxoacyl-[acyl-carrier-protein] synthase II: oxsm.

Other genes on the map
  uqcrfs1 (127410003): cytochrome b-c1 complex subunit Rieske, mitochondrial [K00411; EC 7.1.1.8]
  127417288: cytochrome b-c1 complex subunit Rieske, mitochondrial-like [K00411; EC 7.1.1.8]
  127446204: cytochrome b-c1 complex subunit Rieske, mitochondrial-like [K00411; EC 7.1.1.8]
  CYTB (3131134): ubiquinol-cytochrome c reductase cytochrome b subunit [K00412]
  uqcrc1 (127449257): cytochrome b-c1 complex subunit 1, mitochondrial [K00414]
  uqcrc2b (127426844): cytochrome b-c1 complex subunit 2, mitochondrial isoform X1 [K00415]
  127450582: cytochrome b-c1 complex subunit 2, mitochondrial-like [K00415]
  127452303: cytochrome b-c1 complex subunit 2, mitochondrial-like [K00415]
  127425455: cytochrome b-c1 complex subunit 7-like [K00417]
  127417903: cytochrome b-c1 complex subunit 8-like isoform X1 [K00418]
  uqcr10 (127428791): ubiquinol-cytochrome c reductase subunit 9 [K00419]
  scdb (127414248): stearoyl-CoA desaturase b [K00507; EC 1.14.19.1]
  127423537: acyl-CoA desaturase-like [K00507; EC 1.14.19.1]
  127426674: acyl-CoA desaturase-like [K00507; EC 1.14.19.1]
  127434052: stearoyl-CoA desaturase 5-like [K00507; EC 1.14.19.1]
  127417324: galactosylgalactosylxylosylprotein 3-beta-glucuronosyltransferase 1-like [K00735; EC 2.4.1.135]
  127432893: galactosylgalactosylxylosylprotein 3-beta-glucuronosyltransferase 1-like [K00735; EC 2.4.1.135]
  127433325: galactosylgalactosylxylosylprotein 3-beta-glucuronosyltransferase 1-like isoform X1 [K00735; EC 2.4.1.135]
  127456084: galactosylgalactosylxylosylprotein 3-beta-glucuronosyltransferase 1 isoform X1 [K00735; EC 2.4.1.135]
  127446781: beta-galactoside alpha-2,6-sialyltransferase 2-like isoform X1 [K00779; EC 2.4.3.1]
  st6gal2a (127448593): beta-galactoside alpha-2,6-sialyltransferase 2 [K00779; EC 2.4.3.1]
  st6gal2b (127449229): beta-galactoside alpha-2,6-sialyltransferase 2b isoform X1 [K00779; EC 2.4.3.1]
  127416399: D-glucuronyl C5-epimerase B [K01793; EC 5.1.3.17]
  glcea (127436102): glucuronic acid epimerase a [K01793; EC 5.1.3.17]
  127437561: D-glucuronyl C5-epimerase B-like [K01793; EC 5.1.3.17]
  127443782: D-glucuronyl C5-epimerase B-like isoform X1 [K01793; EC 5.1.3.17]
  ATP8 (3131144): F-type H+-transporting ATPase subunit 8 [K02125]
  ATP6 (3131138): F-type H+-transporting ATPase subunit a [K02126]
  127447433: ATP synthase F(0) complex subunit C2, mitochondrial-like [K02128]
  127448366: ATP synthase F(0) complex subunit C3, mitochondrial-like [K02128]
  127448945: ATP synthase F(0) complex subunit C3, mitochondrial-like [K02128]
  127451427: ATP synthase F(0) complex subunit C3, mitochondrial-like [K02128]
  127450145: ATP synthase subunit f, mitochondrial-like [K02130]
  127443476: ATP synthase-coupling factor 6, mitochondrial-like [K02131]
  127426417: ATP synthase subunit beta, mitochondrial-like [K02133; EC 7.1.2.2]
  127428144: ATP synthase subunit beta, mitochondrial [K02133; EC 7.1.2.2]
  127438491: ATP synthase subunit delta, mitochondrial-like [K02134]
  127448920: ATP synthase subunit epsilon, mitochondrial-like [K02135]
  127450660: ATP synthase subunit d, mitochondrial-like [K02138]
  127440325: V-type proton ATPase subunit H isoform X1 [K02144]
  atp6v1h (127443096): V-type proton ATPase subunit H isoform X1 [K02144]
  127421900: V-type proton ATPase catalytic subunit A-like [K02145; EC 7.1.2.2]
  127431884: V-type proton ATPase catalytic subunit A-like [K02145; EC 7.1.2.2]
  atp6v1ab (127434285): V-type proton ATPase catalytic subunit A [K02145; EC 7.1.2.2]
  127439670: V-type proton ATPase catalytic subunit A-like [K02145; EC 7.1.2.2]
  127448477: V-type proton ATPase subunit d 1-like [K02146]
  127410843: V-type proton ATPase subunit B, brain isoform-like [K02147]
  atp6v1b2b (127433647): V-type proton ATPase subunit B, brain isoform [K02147]
  127455569: V-type proton ATPase subunit B, brain isoform-like [K02147]
  127421447: V-type proton ATPase subunit C 1-A-like isoform X1 [K02148]
  127425339: V-type proton ATPase subunit C 1-A-like [K02148]
  atp6v1c1a (127453173): V-type proton ATPase subunit C 1-A [K02148]
  127453931: V-type proton ATPase subunit C 1-A-like [K02148]
  atp6v1c2 (127455387): V-type proton ATPase subunit C 1-B [K02148]
  127409733: V-type proton ATPase subunit D [K02149]
  127416132: V-type proton ATPase subunit D-like [K02149]
  127435034: V-type proton ATPase subunit E 1-like [K02150]
  atp6v1e1a (127435987): V-type proton ATPase subunit E 1a [K02150]
  atp6v1e1b (127436413): V-type proton ATPase subunit E 1 [K02150]
  atp6v1f (127435122): V-type proton ATPase subunit F [K02151]
  127426983: V-type proton ATPase subunit G 1-like [K02152]
  127439915: V-type proton ATPase subunit G 1-like [K02152]
  127412589: V-type proton ATPase subunit e 1-like [K02153]
  127412839: V-type proton ATPase 116 kDa subunit a 3-like [K02154]
  127417152: V-type proton ATPase 116 kDa subunit a 2-like isoform X1 [K02154]
  tcirg1b (127417972): T cell immune regulator 1, ATPase H+ transporting V0 subunit a3b [K02154]
  127431847: V-type proton ATPase 116 kDa subunit a 1 isoform X1 [K02154]
  si:ch73-173p19.2 (127432162): V-type proton ATPase 116 kDa subunit a 1 isoform X1 [K02154]
  127432739: V-type proton ATPase 116 kDa subunit a 2-like isoform X1 [K02154]
  127433942: V-type proton ATPase 116 kDa subunit a 2-like isoform X1 [K02154]
  atp6v0a1b (127434238): V-type proton ATPase 116 kDa subunit a isoform X1 [K02154]
  127439956: V-type proton ATPase 116 kDa subunit a 2-like isoform X1 [K02154]
  tcirg1a (127444568): V-type proton ATPase 116 kDa subunit a 3 [K02154]
  127450488: V-type proton ATPase 116 kDa subunit a 1-like isoform X1 [K02154]
  127452372: V-type proton ATPase 116 kDa subunit a 1-like isoform X1 [K02154]
  127432155: V-type proton ATPase 16 kDa proteolipid subunit c [K02155]
  COX1 (3131140): cytochrome c oxidase subunit I [K02256; EC 7.1.1.9]
  127423107: cytochrome c oxidase assembly protein subunit 11 [K02258]
  COX2 (3131136): cytochrome c oxidase subunit 2 [K02261]
  COX3 (3131139): cytochrome c oxidase subunit 3 [K02262]
  127418981: cytochrome c oxidase subunit 4 isoform 2, mitochondrial-like [K02263]
  127434147: cytochrome c oxidase subunit 4 isoform 1, mitochondrial [K02263]
  127456165: cytochrome c oxidase subunit 4 isoform 1, mitochondrial-like isoform X1 [K02263]
  127436132: cytochrome c oxidase subunit 5A, mitochondrial-like [K02264]
  127414403: cytochrome c oxidase subunit 5B, mitochondrial-like [K02265]
  127424163: cytochrome c oxidase subunit 6A1, mitochondrial-like [K02266]
  127450760: cytochrome c oxidase subunit 6A, mitochondrial [K02266]
  127451561: cytochrome c oxidase subunit 6A, mitochondrial [K02266]
  127434603: cytochrome c oxidase subunit 6B1-like [K02267]
  127454231: cytochrome c oxidase subunit 6B1-like [K02267]
  127419462: cytochrome c oxidase subunit 7C, mitochondrial-like [K02272]
  127409852: cytochrome c oxidase subunit 8 [K02273]
  si:dkey-85n7.8 (127416290): cytochrome c oxidase subunit 8 [K02273]
  127428491: cytochrome c oxidase subunit 8 [K02273]
  127431266: cytochrome c oxidase subunit 8 [K02273]
  fuom (127412333): fucose mutarotase [K02431; EC 5.1.3.29]
  gnpda1 (127412671): glucosamine-6-phosphate isomerase 1 isoform X1 [K02564; EC 3.5.99.6]
  127413338: glucosamine-6-phosphate isomerase 2-like [K02564; EC 3.5.99.6]
  gnpda2 (127418173): glucosamine-6-phosphate isomerase 2 [K02564; EC 3.5.99.6]
  ndst1b (127429399): bifunctional heparan sulfate N-deacetylase/N-sulfotransferase 1b [K02576; EC 3.5.1.-, 2.8.2.8]
  127430389: bifunctional heparan sulfate N-deacetylase/N-sulfotransferase 1-like [K02576; EC 3.5.1.-, 2.8.2.8]
  127412491: bifunctional heparan sulfate N-deacetylase/N-sulfotransferase 2-like isoform X1 [K02577; EC 3.5.1.-, 2.8.2.8]
  127414193: bifunctional heparan sulfate N-deacetylase/N-sulfotransferase 2-like [K02577; EC 3.5.1.-, 2.8.2.8]
  ndst2b (127422839): bifunctional heparan sulfate N-deacetylase/N-sulfotransferase 2 isoform X1 [K02577; EC 3.5.1.-, 2.8.2.8]
  127426931: bifunctional heparan sulfate N-deacetylase/N-sulfotransferase 2-like [K02577; EC 3.5.1.-, 2.8.2.8]
  127444370: bifunctional heparan sulfate N-deacetylase/N-sulfotransferase 4-like isoform X1 [K02579; EC 3.5.1.-, 2.8.2.8]
  127445403: bifunctional heparan sulfate N-deacetylase/N-sulfotransferase 4-like [K02579; EC 3.5.1.-, 2.8.2.8]
  127416655: acetyl-coenzyme A transporter 1-like [K03372; EC 2.3.1.-]
  127456368: acetyl-coenzyme A transporter 1-like [K03372; EC 2.3.1.-]
  127425477: NADH dehydrogenase [ubiquinone] iron-sulfur protein 6, mitochondrial-like [K03939]
  127447829: NADH dehydrogenase (ubiquinone) flavoprotein 3 [K03944]
  ndufa1 (127417716): NADH dehydrogenase (ubiquinone) 1 alpha subcomplex subunit 1 [K03945]
  127454432: NADH dehydrogenase [ubiquinone] 1 alpha subcomplex subunit 3-like [K03947]
  ndufa6 (127450860): NADH dehydrogenase (ubiquinone) 1 alpha subcomplex subunit 6 [K03950]
  127432543: NADH dehydrogenase [ubiquinone] 1 alpha subcomplex subunit 8-like [K03952]
  ndufa10 (127447846): NADH dehydrogenase (ubiquinone) 1 alpha subcomplex subunit 10 [K03954]
  127445078: acyl carrier protein, mitochondrial-like [K03955]
  127451036: acyl carrier protein, mitochondrial-like [K03955]
  127425787: NADH dehydrogenase [ubiquinone] 1 alpha subcomplex subunit 11-like [K03956]
  127415553: NADH dehydrogenase (ubiquinone) 1 beta subcomplex subunit 1 [K03957]
  ndufb3 (127447782): NADH dehydrogenase [ubiquinone] 1 beta subcomplex subunit 3 isoform X1 [K03959]
  ndufb6 (127445208): NADH dehydrogenase (ubiquinone) 1 beta subcomplex subunit 6 [K03962]
  127423560: NADH dehydrogenase (ubiquinone) 1 beta subcomplex subunit 8 [K03964]
  gpaa1 (127440741): GPI-anchor transamidase subunit GAA1 [K05289]
  127441993: GPI-anchor transamidase-like [K05290]
  pigs (127431130): GPI transamidase component PIG-S [K05291]
  127446487: cytochrome c-like isoform X1 [K08738]
  127448946: cytochrome c [K08738]
  127435661: N-acetyl-beta-glucosaminyl-glycoprotein 4-beta-N-acetylgalactosaminyltransferase 1-like [K09657; EC 2.4.1.244]
  127437087: N-acetyl-beta-glucosaminyl-glycoprotein 4-beta-N-acetylgalactosaminyltransferase 1-like [K09657; EC 2.4.1.244]
  127440030: N-acetyl-beta-glucosaminyl-glycoprotein 4-beta-N-acetylgalactosaminyltransferase 1-like [K09657; EC 2.4.1.244]
  127452144: N-acetyl-beta-glucosaminyl-glycoprotein 4-beta-N-acetylgalactosaminyltransferase 1-like isoform X1 [K09657; EC 2.4.1.244]
  chst10 (127445180): carbohydrate 3-sulfotransferase 10 [K09674; EC 2.8.2.-]
  127411780: galactosylgalactosylxylosylprotein 3-beta-glucuronosyltransferase 2-like [K10157; EC 2.4.1.135]
  127413513: galactosylgalactosylxylosylprotein 3-beta-glucuronosyltransferase 2-like [K10157; EC 2.4.1.135]
  ndufb11 (127414739): NADH dehydrogenase [ubiquinone] 1 beta subcomplex subunit 11, mitochondrial [K11351]
  127435053: NADH dehydrogenase [ubiquinone] 1 alpha subcomplex subunit 12-like [K11352]
  ndufa13 (127441367): NADH dehydrogenase (ubiquinone) 1 alpha subcomplex subunit 13 [K11353]
  pdhx (127435771): dihydrolipoamide dehydrogenase-binding protein of pyruvate dehydrogenase complex [K13997]
  127419207: 6-phosphofructo-2-kinase/fructose-2, 6-bisphosphatase-like isoform X1 [K19028; EC 2.7.1.105, 3.1.3.46]
  si:dkey-96f10.1 (127419667): 6-phosphofructo-2-kinase/fructose-2, 6-bisphosphatase isoform X1 [K19028; EC 2.7.1.105, 3.1.3.46]
  pfkfb2a (127419633): 6-phosphofructo-2-kinase/fructose-2, 6-bisphosphatase 2a [K19029; EC 2.7.1.105, 3.1.3.46]
  pfkfb2b (127426615): 6-phosphofructo-2-kinase/fructose-2, 6-bisphosphatase 2 isoform X1 [K19029; EC 2.7.1.105, 3.1.3.46]
  127425909: 6-phosphofructo-2-kinase/fructose-2, 6-bisphosphatase 4-like isoform X1 [K19030; EC 2.7.1.105, 3.1.3.46]
  pfkfb4a (127428092): 6-phosphofructo-2-kinase/fructose-2, 6-bisphosphatase 4a isoform X1 [K19030; EC 2.7.1.105, 3.1.3.46]
  pfkfb4b (127446143): 6-phosphofructo-2-kinase/fructose-2, 6-bisphosphatase 4b [K19030; EC 2.7.1.105, 3.1.3.46]
  127448637: 6-phosphofructo-2-kinase/fructose-2, 6-bisphosphatase 4 isoform X1 [K19030; EC 2.7.1.105, 3.1.3.46]
  127415102: fumarylacetoacetate hydrolase domain-containing protein 2-like isoform X1 [K29029; EC 5.3.2.2]

Modules complete in this genome
  Steroid hormone biosynthesis, cholesterol => pregnenolone => progesterone (M00107)
  C21-Steroid hormone biosynthesis, progesterone => cortisol/cortisone (M00109)
  C19/C18-Steroid hormone biosynthesis, pregnenolone => androstenedione => estrone (M00110)
  Serine biosynthesis, glycerate-3P => serine (M00020)
  GABA (gamma-Aminobutyrate) shunt (M00027)
  Thyroid hormone biosynthesis, tyrosine => triiodothyronine/thyroxine (M00043)
  C10-C20 isoprenoid biosynthesis, non-plant eukaryotes (M00367)
  Urea cycle (M00029)
  Methionine degradation (M00035)
  Ubiquinone biosynthesis, eukaryotes, 4-hydroxybenzoate + polyprenyl-PP => ubiquinone (M00128)
  Pyrimidine degradation, uracil => beta-alanine, thymine => 3-aminoisobutanoate (M00046)
  De novo purine biosynthesis, PRPP + glutamine => IMP (M00048)
  Adenine ribonucleotide biosynthesis, IMP => ADP,ATP (M00049)
  Guanine ribonucleotide biosynthesis, IMP => GDP,GTP (M00050)
  Pyrimidine ribonucleotide biosynthesis, UMP => UDP/UTP,CDP/CTP (M00052)
  Inositol phosphate metabolism, PI=> PIP2 => Ins(1,4,5)P3 => Ins(1,3,4,5)P4 (M00130)
  Inositol phosphate metabolism, Ins(1,3,4,5)P4 => Ins(1,3,4)P3 => myo-inositol (M00131)
  Inositol phosphate metabolism, Ins(1,3,4)P3 => phytate (M00132)
  Polyamine biosynthesis, arginine => ornithine => putrescine (M00134)
  Lysine degradation, lysine => saccharopine => acetoacetyl-CoA (M00032)
  Deoxyribonucleotide biosynthesis, ADP/GDP/CDP/UDP => dATP/dGTP/dCTP/dUTP (M00053)
  Methionine salvage pathway (M00034)
  Leucine degradation, leucine => acetoacetate + acetyl-CoA (M00036)
  beta-Oxidation, acyl-CoA synthesis (M00086)
  GABA biosynthesis, eukaryotes, putrescine => GABA (M00135)
  Lactosylceramide biosynthesis (M00066)
  C1-unit interconversion, eukaryotes (M00141)
  NADH:ubiquinone oxidoreductase, mitochondria (M00142)
  N-glycan precursor biosynthesis (M00055)
  Glycosaminoglycan biosynthesis, linkage tetrasaccharide (M00057)
  Glycosaminoglycan biosynthesis, chondroitin sulfate backbone (M00058)
  Glycosaminoglycan biosynthesis, heparan sulfate backbone (M00059)
  Cysteine biosynthesis, homocysteine + serine => cysteine (M00338)
  Melatonin biosynthesis, animals, tryptophan => serotonin => melatonin (M00037)
  Tryptophan metabolism, tryptophan => kynurenine => 2-aminomuconate (M00038)
  Catecholamine biosynthesis, tyrosine => dopamine => noradrenaline => adrenaline (M00042)
  Tyrosine degradation, tyrosine => homogentisate (M00044)
  Histidine degradation, histidine => N-formiminoglutamate => glutamate (M00045)
  Creatine pathway (M00047)
  NADH dehydrogenase (ubiquinone) Fe-S protein/flavoprotein complex, mitochondria (M00143)
  Succinate dehydrogenase (ubiquinone) (M00148)
  Citrate cycle, first carbon oxidation, oxaloacetate => 2-oxoglutarate (M00010)
  Citrate cycle, second carbon oxidation, 2-oxoglutarate => oxaloacetate (M00011)
  Glycolysis, core module involving three-carbon compounds (M00002)
  Gluconeogenesis, oxaloacetate => fructose-6P (M00003)
  Pentose phosphate pathway (Pentose phosphate cycle) (M00004)
  PRPP biosynthesis, ribose-5P => PRPP (M00005)
  Pentose phosphate pathway, oxidative phase, glucose-6P => ribulose-5P (M00006)
  Glycolysis (Embden-Meyerhof pathway), glucose => pyruvate (M00001)
  Glutathione biosynthesis, glutamate => glutathione (M00118)
  Fatty acid elongation in endoplasmic reticulum (M00415)
  Pentose phosphate pathway, non-oxidative phase, fructose-6P => ribose-5P (M00007)
  Citrate cycle (TCA cycle, Krebs cycle) (M00009)
  Cholecalciferol biosynthesis (M00103)
  Glucuronate pathway (uronate pathway) (M00014)
  Proline biosynthesis, glutamate => proline (M00015)
  Coenzyme A biosynthesis, pantothenate => CoA (M00120)
  C5 isoprenoid biosynthesis, mevalonate pathway (M00095)
  Acylglycerol degradation (M00098)
  Sphingosine biosynthesis (M00099)
  Sphingosine degradation (M00100)
  Propanoyl-CoA metabolism, propanoyl-CoA => succinyl-CoA (M00741)
  Purine degradation, xanthine => urea (M00546)
  Cytochrome bc1 complex respiratory unit (M00151)
  UDP-Glc biosynthesis, Glc => UDP-Glc (M00549)
  Betaine biosynthesis, choline => betaine (M00555)
  Glycine cleavage system (M00621)
  Galactose degradation, Leloir pathway, galactose => alpha-D-glucose-1P (M00632)
  UDP-Gal biosynthesis, Gal => UDP-Gal (M00554)
  Sulfoglycolipids biosynthesis, ceramide/1-alkyl-2-acylglycerol => sulfatide/seminolipid (M00067)
  Glycosphingolipid biosynthesis, ganglio series, LacCer => GT3 (M00069)
  Glycosphingolipid biosynthesis, lacto-series, LacCer => Lc4Cer (M00070)
  Glycosphingolipid biosynthesis, neolacto-series, LacCer => nLc4Cer (M00071)
  N-glycosylation by oligosaccharyltransferase (M00072)
  N-glycan precursor trimming (M00073)
  N-glycan biosynthesis, complex type (M00075)
  Dermatan sulfate degradation (M00076)
  Chondroitin sulfate degradation (M00077)
  V-type ATPase, eukaryotes (M00160)
  Heparan sulfate degradation (M00078)
  Keratan sulfate degradation (M00079)
  Fatty acid biosynthesis, initiation (M00082)
  Fatty acid biosynthesis, elongation (M00083)
  Pyruvate oxidation, pyruvate => acetyl-CoA (M00307)
  Fatty acid elongation in mitochondria (M00085)
  beta-Oxidation (M00087)
  Triacylglycerol biosynthesis (M00089)
  Phosphatidylcholine (PC) biosynthesis, choline => PC (M00090)
  Phosphatidylcholine (PC) biosynthesis, PE => PC (M00091)
  Phosphatidylethanolamine (PE) biosynthesis, ethanolamine => PE (M00092)
  Ceramide biosynthesis (M00094)
  beta-Oxidation, peroxisome, VLCFA (M00861)
  Fatty acid biosynthesis in mitochondria, animals (M00873)
  Heme biosynthesis, animals and fungi, glycine => heme (M00868)
  Tetrahydrobiopterin biosynthesis, GTP => BH4 (M00842)
  Arginine biosynthesis, ornithine => arginine (M00844)
  Glycogen degradation, glycogen => glucose-6P (M00855)
  Glycogen biosynthesis, glucose-1P => glycogen/starch (M00854)
  Lipoic acid biosynthesis, eukaryotes, octanoyl-ACP => dihydrolipoyl-H (M00882)
  Lipoic acid biosynthesis, animals and bacteria, octanoyl-ACP => dihydrolipoyl-H => dihydrolipoyl-E2 (M00883)
  Molybdenum cofactor biosynthesis, GTP => molybdenum cofactor (M00880)
  UDP-GlcNAc biosynthesis, eukaryotes, Fru-6P => UDP-GlcNAc (M00892)
  Pyrimidine deoxyribonucleotide biosynthesis, UDP => dTTP (M00938)
  Proline degradation, proline => glutamate (M00970)
  Proline metabolism (M00972)
  Guanine ribonucleotide degradation, GMP => Urate (M00959)
  CMP-Neu5Ac/Neu5Gc biosynthesis, animals, UDP-GlcNAc => CMP-Neu5Ac => CMP-Neu5Gc (M00955)
  Betaine metabolism, animals, betaine => glycine (M00974)
  Adenine ribonucleotide degradation, AMP => Urate (M00958)
  GDP-L-Fuc biosynthesis, GDP-Man => GDP-L-Fuc (M01016)
  GPI-anchor remodeling (M00983)
  UDP-GlcNAc biosynthesis, GlcNAc => UDP-GlcNAc (M01003)
  GDP-Man biosynthesis, Man => GDP-Man (M01015)
  GDP-L-Fuc biosynthesis, L-Fuc => GDP-L-Fuc (M01001)
  GDP-Man biosynthesis, Fru-6P => GDP-Man (M01000)
  C19-Steroid hormone biosynthesis, pregnenolone => testosterone => dihydrotestosterone (M00976)

Related pathways
  Glycolysis / Gluconeogenesis; Citrate cycle (TCA cycle); Pentose phosphate pathway; Pentose and glucuronate interconversions; Fructose and mannose metabolism; Galactose metabolism; Ascorbate and aldarate metabolism; Fatty acid biosynthesis; Fatty acid elongation; Fatty acid degradation; Steroid biosynthesis; Primary bile acid biosynthesis; Ubiquinone and other terpenoid-quinone biosynthesis; Steroid hormone biosynthesis; Oxidative phosphorylation; Arginine biosynthesis; Purine metabolism; Caffeine metabolism; Pyrimidine metabolism; Alanine, aspartate and glutamate metabolism; Glycine, serine and threonine metabolism; Cysteine and methionine metabolism; Valine, leucine and isoleucine degradation; Valine, leucine and isoleucine biosynthesis; Lysine degradation; Arginine and proline metabolism; Histidine metabolism; Tyrosine metabolism; Phenylalanine metabolism; Tryptophan metabolism; Phenylalanine, tyrosine and tryptophan biosynthesis; beta-Alanine metabolism; Taurine and hypotaurine metabolism; Phosphonate and phosphinate metabolism; Selenocompound metabolism; D-Amino acid metabolism; Glutathione metabolism; Starch and sucrose metabolism; N-Glycan biosynthesis; Other glycan degradation; Mucin type O-glycan biosynthesis; Various types of N-glycan biosynthesis; Other types of O-glycan biosynthesis; Mannose type O-glycan biosynthesis; Amino sugar and nucleotide sugar metabolism; Neomycin, kanamycin and gentamicin biosynthesis; Glycosaminoglycan degradation; Glycosaminoglycan biosynthesis - chondroitin sulfate / dermatan sulfate; Glycosaminoglycan biosynthesis - keratan sulfate; Glycosaminoglycan biosynthesis - heparan sulfate / heparin; Glycerolipid metabolism; Inositol phosphate metabolism; Glycosylphosphatidylinositol (GPI)-anchor biosynthesis; Glycerophospholipid metabolism; Ether lipid metabolism; Arachidonic acid metabolism; Linoleic acid metabolism; alpha-Linolenic acid metabolism; Sphingolipid metabolism; Glycosphingolipid biosynthesis - lacto and neolacto series; Glycosphingolipid biosynthesis - globo and isoglobo series; Glycosphingolipid biosynthesis - ganglio series; Pyruvate metabolism; Glyoxylate and dicarboxylate metabolism; Propanoate metabolism; Butanoate metabolism; One carbon pool by folate; Thiamine metabolism; Riboflavin metabolism; Vitamin B6 metabolism; Nicotinate and nicotinamide metabolism; Pantothenate and CoA biosynthesis; Biotin metabolism; Lipoic acid metabolism; Folate biosynthesis; Retinol metabolism; Porphyrin metabolism; Terpenoid backbone biosynthesis; Nitrogen metabolism; Sulfur metabolism; Metabolism of xenobiotics by cytochrome P450; Drug metabolism - cytochrome P450; Drug metabolism - other enzymes; Biosynthesis of unsaturated fatty acids
